# Biosynthesis of nucleotide sugars - Anopheles coluzzii
KEGG pathway acoz01250
Organism: Anopheles coluzzii (Eukaryotes > Animals > Insects > Diptera)
Projected from a reference pathway through KEGG orthologs, so not all of it need apply to this organism.
Only part of this genome's gene assignments is listed here.
Class: Pathway map

UDP-GlcNAc biosynthesis, eukaryotes, Fru-6P => UDP-GlcNAc (module M00892, complete in this genome):
1. D-Fructose 6-phosphate => D-Glucosamine 6-phosphate. L-Glutamine + D-Fructose 6-phosphate <=> L-Glutamate + D-Glucosamine 6-phosphate (R00768, EC 2.6.1.16). Catalysed by glutamine---fructose-6-phosphate transaminase (isomerizing): 120955480.
2. D-Glucosamine 6-phosphate => N-Acetyl-D-glucosamine 6-phosphate. Acetyl-CoA + D-Glucosamine 6-phosphate <=> CoA + N-Acetyl-D-glucosamine 6-phosphate (R02058, EC 2.3.1.4). Catalysed by glucosamine-phosphate N-acetyltransferase: Gnpnat (120957426).
3. N-Acetyl-D-glucosamine 6-phosphate <=> N-Acetyl-alpha-D-glucosamine 1-phosphate (R08193, EC 5.4.2.3). Catalysed by phosphoacetylglucosamine mutase: nst (120947274).
4. N-Acetyl-alpha-D-glucosamine 1-phosphate => UDP-N-acetyl-alpha-D-glucosamine. UTP + N-Acetyl-alpha-D-glucosamine 1-phosphate <=> Diphosphate + UDP-N-acetyl-alpha-D-glucosamine (R00416, EC 2.7.7.23). Catalysed by UDP-N-acetylglucosamine/UDP-N-acetylgalactosamine diphosphorylase: mmy (120958002).

UDP-Glc biosynthesis, Glc => UDP-Glc (module M00549, complete in this genome):
1. alpha-D-Glucose => alpha-D-Glucose 6-phosphate. ATP + alpha-D-Glucose <=> ADP + alpha-D-Glucose 6-phosphate (R01786, EC 2.7.1.1). Catalysed by hexokinase: Hex-A (120960075).
2. alpha-D-Glucose 6-phosphate => D-Glucose 1-phosphate. D-Glucose 1-phosphate <=> alpha-D-Glucose 6-phosphate (R00959, EC 5.4.2.2). Catalysed by phosphoglucomutase: Pgm1 (120949960).
3. D-Glucose 1-phosphate => UDP-glucose. UTP + D-Glucose 1-phosphate <=> Diphosphate + UDP-glucose (R00289, EC 2.7.7.9). Catalysed by UTP--glucose-1-phosphate uridylyltransferase: UGP (120951633).

GDP-Man biosynthesis, Man => GDP-Man (module M01015, complete in this genome):
1. D-Mannose => D-Mannose 6-phosphate. ATP + D-Mannose <=> ADP + D-Mannose 6-phosphate (R01326, EC 2.7.1.1). Catalysed by hexokinase: Hex-A.
2. D-Mannose 6-phosphate <=> D-Mannose 1-phosphate (R01818, EC 5.4.2.8). Catalysed by phosphomannomutase: Pmm2 (120957852).
3. D-Mannose 1-phosphate => GDP-mannose. GTP + D-Mannose 1-phosphate <=> Diphosphate + GDP-mannose (R00885, EC 2.7.7.13). Catalysed by mannose-1-phosphate guanylyltransferase: Gmppb (120951847), Gmppa (120958131).

UDP-Gal biosynthesis, Gal => UDP-Gal (module M00554, complete in this genome):
1. alpha-D-Galactose => alpha-D-Galactose 1-phosphate. ATP + alpha-D-Galactose <=> ADP + alpha-D-Galactose 1-phosphate (R01092, EC 2.7.1.6). Catalysed by galactokinase: 120953709.
2. alpha-D-Galactose 1-phosphate => UDP-alpha-D-galactose. UDP-glucose + alpha-D-Galactose 1-phosphate <=> D-Glucose 1-phosphate + UDP-alpha-D-galactose (R00955, EC 2.7.7.12). Catalysed by UDPglucose--hexose-1-phosphate uridylyltransferase: Galt (120949143).

GDP-L-Fuc biosynthesis, GDP-Man => GDP-L-Fuc (module M01016, complete in this genome):
1. GDP-mannose => GDP-4-dehydro-6-deoxy-D-mannose. GDP-mannose <=> GDP-4-dehydro-6-deoxy-D-mannose + H2O (R00888, EC 4.2.1.47). Catalysed by GDPmannose 4,6-dehydratase: Gmd (120949264).
2. GDP-4-dehydro-6-deoxy-D-mannose => GDP-L-fucose. GDP-L-fucose + NADP+ <=> GDP-4-dehydro-6-deoxy-D-mannose + NADPH + H+ (R05692, EC 1.1.1.271). Catalysed by GDP-L-fucose synthase: Gmer (120955744).

CMP-Neu5Ac/Neu5Gc biosynthesis, animals, UDP-GlcNAc => CMP-Neu5Ac => CMP-Neu5Gc (module M00955, partly present):
1. UDP-N-acetyl-alpha-D-glucosamine => N-Acetyl-D-mannosamine. Reaction R00414.
2. N-Acetyl-D-mannosamine => N-Acetyl-D-mannosamine 6-phosphate. Reaction R02705.
3. N-Acetyl-D-mannosamine 6-phosphate => N-Acetylneuraminate 9-phosphate. N-Acetylneuraminate 9-phosphate + Orthophosphate <=> N-Acetyl-D-mannosamine 6-phosphate + Phosphoenolpyruvate + H2O (R04435, EC 2.5.1.56, 2.5.1.57). Catalysed by sialic acid synthase: NANS (120950612).
4. N-Acetylneuraminate 9-phosphate => N-Acetylneuraminate. N-Acetylneuraminate 9-phosphate + H2O <=> N-Acetylneuraminate + Orthophosphate (R01805, EC 3.1.3.29). Catalysed by N-acylneuraminate-9-phosphatase: 120951263.
5. N-Acetylneuraminate <=> CMP-N-acetylneuraminate. CTP + N-Acetylneuraminate <=> Diphosphate + CMP-N-acetylneuraminate (R01117, EC 2.7.7.43). Catalysed by N-acylneuraminate/3-deoxy-D-glycero-D-galacto-nononate cytidylyltransferase: Csas (120948298).
6. CMP-N-acetylneuraminate <=> CMP-N-glycoloylneuraminate. Reaction R01115.

UDP-Xyl/L-Ara biosynthesis, UDP-Glc => UDP-Xyl => UDP-L-Ala (module M00997, partly present):
1. UDP-glucose => UDP-glucuronate. UDP-glucose + H2O + 2 NAD+ <=> UDP-glucuronate + 2 NADH + 2 H+ (R00286, EC 1.1.1.22). Catalysed by UDPglucose 6-dehydrogenase: sgl (120949771).
2. UDP-glucuronate => UDP-D-xylose. UDP-glucuronate <=> UDP-D-xylose + CO2 (R01384, EC 4.1.1.35). Catalysed by UDP-glucuronate decarboxylase: Uxs (120948656).
3. UDP-D-xylose <=> UDP-L-arabinose. Reaction R01473.

Further reactions:
* D-Fructose 6-phosphate <=> D-Mannose 6-phosphate. D-Mannose 6-phosphate <=> D-Fructose 6-phosphate (R00772, EC 5.3.1.8). Catalysed by mannose-6-phosphate isomerase: Mpi (120952786).
* N-Acetyl-alpha-D-galactosamine 1-phosphate => UDP-N-acetyl-D-galactosamine. UTP + N-Acetyl-alpha-D-galactosamine 1-phosphate <=> Diphosphate + UDP-N-acetyl-D-galactosamine (R10183, EC 2.7.7.83). Catalysed by UDP-N-acetylglucosamine/UDP-N-acetylgalactosamine diphosphorylase: mmy.
* D-Mannose 6-phosphate => 3-Deoxy-D-glycero-D-galacto-non-2-ulopyranosonate 9-phosphate. Phosphoenolpyruvate + D-Mannose 6-phosphate + H2O <=> 3-Deoxy-D-glycero-D-galacto-non-2-ulopyranosonate 9-phosphate + Orthophosphate (R11439, EC 2.5.1.132). Catalysed by sialic acid synthase: NANS.
* 3-Deoxy-D-glycero-D-galacto-non-2-ulopyranosonate => CMP-3-deoxy-D-glycero-D-galacto-non-2-ulopyranosonate. CTP + 3-Deoxy-D-glycero-D-galacto-non-2-ulopyranosonate <=> Diphosphate + CMP-3-deoxy-D-glycero-D-galacto-non-2-ulopyranosonate (R11441, EC 2.7.7.92). Catalysed by N-acylneuraminate/3-deoxy-D-glycero-D-galacto-nononate cytidylyltransferase: Csas.
* myo-Inositol => D-Glucuronate. myo-Inositol + Oxygen <=> D-Glucuronate + H2O (R01184, EC 1.13.99.1). Catalysed by inositol oxygenase: 120951766.
* N-Acetyl-D-glucosamine => N-Acetyl-D-glucosamine 6-phosphate. ATP + N-Acetyl-D-glucosamine <=> ADP + N-Acetyl-D-glucosamine 6-phosphate (R01201, EC 2.7.1.59). Catalysed by N-acetylglucosamine kinase: 120960270.
* alpha-D-Glucose 6-phosphate <=> D-Fructose 6-phosphate (R13199, EC 5.3.1.9). Catalysed by glucose-6-phosphate isomerase: Pgi (120957593).
* D-Fructose => D-Fructose 6-phosphate. ATP + D-Fructose <=> ADP + D-Fructose 6-phosphate (R00760, EC 2.7.1.1). Catalysed by hexokinase: Hex-A.
* D-Glucosamine => D-Glucosamine 6-phosphate. ATP + D-Glucosamine <=> ADP + D-Glucosamine 6-phosphate (R01961, EC 2.7.1.1). Catalysed by hexokinase: Hex-A.
* N-Acetyl-D-galactosamine => N-Acetyl-alpha-D-galactosamine 1-phosphate. N-Acetyl-D-galactosamine + ATP <=> N-Acetyl-alpha-D-galactosamine 1-phosphate + ADP (R08967, EC 2.7.1.157). Catalysed by N-acetylgalactosamine kinase: 120951450.

Modules complete in this genome:
* UDP-Glc biosynthesis, Glc => UDP-Glc (M00549)
* UDP-Gal biosynthesis, Gal => UDP-Gal (M00554)
* UDP-GlcNAc biosynthesis, eukaryotes, Fru-6P => UDP-GlcNAc (M00892)
* GDP-L-Fuc biosynthesis, GDP-Man => GDP-L-Fuc (M01016)
* UDP-GlcNAc biosynthesis, GlcNAc => UDP-GlcNAc (M01003)
* GDP-Man biosynthesis, Man => GDP-Man (M01015)
* GDP-Man biosynthesis, Fru-6P => GDP-Man (M01000)
